EMBL GEMs Wigglesworthia glossinidia endosymbiont of Glossina morsitans morsitans Yale colony: Alanine and Aspartate Metabolism
Organism: Wigglesworthia glossinidia endosymbiont of Glossina morsitans morsitans Yale colony
5 reactions and 5 genes.
The model file names no subsystems; reactions are grouped by the subsystem or pathway that their identifiers have in BiGG, VMH, KEGG or MetaCyc, so a group may be only a fragment of its pathway.

1. Alanine racemase, EC 5.1.1.1
   L-Alanine <-> D-Alanine  (cytosol)
   Genes: WP_014354161.1

2. Aspartate semialdehyde dehydrogenase  irreversible, EC 1.2.1.11
   4-Phospho-L-aspartate + H+ + Nicotinamide adenine dinucleotide phosphate - reduced -> L-Aspartate 4-semialdehyde + Nicotinamide adenine dinucleotide phosphate + Phosphate  (cytosol)
   Genes: WP_014354093.1

3. Asparagine synthase (glutamine-hydrolysing), EC 6.3.5.4
   L-Aspartate + ATP + L-Glutamine + H2O -> AMP + L-Asparagine + L-Glutamate + H+ + Diphosphate  (cytosol)
   Genes: WP_014353947.1

4. Aspartate transaminase, EC 2.6.1.1
   2-Oxoglutarate + L-Aspartate <-> L-Glutamate + Oxaloacetate  (cytosol)
   Genes: WP_014354410.1

5. L-aspartase, EC 4.3.1.1
   L-Aspartate -> Fumarate + Ammonium  (cytosol)
   Genes: WP_014354142.1